One subsystem of SGB_006 (petemeng/metagenomics-best-practices), a genome-scale metabolic model of an organism or community that the file does not name: 9 reactions and 2 genes.

reaction | equation | compartment | EC | gene rule | PMID
AMP:diphosphate phospho-D-ribosyltransferase | Adenine + PRPP => PPi + H+ + AMP | cytosol | 2.4.2.7 | SGB_006__k141_15326_3 or SGB_006__k141_3743_4 | -
IMP:diphosphate phospho-D-ribosyltransferase | PRPP + HYXN => PPi + H+ + IMP | cytosol | 2.4.2.8 | SGB_006__k141_15326_3 | -
GMP:diphosphate 5-phospho-alpha-D-ribosyltransferase | PRPP + Guanine => PPi + H+ + GMP | cytosol | 2.4.2.7 | SGB_006__k141_15326_3 or SGB_006__k141_3743_4 | -
XMP:pyrophosphate phosphoribosyltransferase | PRPP + XAN => PPi + H+ + XMP | cytosol | 2.4.2.8 | SGB_006__k141_15326_3 | -
1-(5'-Phosphoribosyl)-5-amino-4-imidazolecarboxamide:pyrophosphate phosphoribosyltransferase | PRPP + 5-Amino-4-imidazolecarboxyamide => PPi + H+ + AICAR | cytosol | 2.4.2.7 | SGB_006__k141_3743_4 | -
adenine phosphoribosyltransferase | PPi + H+ + AICAR <=> PRPP + C04051 | cytosol | 2.4.2.7 | SGB_006__k141_3743_4 | -
6-thioinosine 5'-monophosphate:diphosphate phospho-D-ribosyltransferase | PRPP + Mercaptopurine <=> PPi + 6-Thioinosine 5'-monophosphate | cytosol | 2.4.2.8 | SGB_006__k141_15326_3 | -
6-methylthiopurine 5'-monophosphate ribonucleotide:diphosphate phospho-D-ribosyltransferase | PRPP + 6-Methylmercaptopurine => PPi + 6-Methylthioinosine-5'-monophosphate | cytosol | 2.4.2.8 | SGB_006__k141_15326_3 | -
6-thioguanosine monophosphate:diphosphate phospho-D-ribosyltransferase | PRPP + Thioguanine <=> PPi + 6-Thioguanosine monophosphate | cytosol | 2.4.2.8 | SGB_006__k141_15326_3 | -

Genes: SGB_006__k141_15326_3, SGB_006__k141_3743_4

Subsystem: adenine salvage